Cardiolipin Biosynthesis CL(8:0/16:0/i-16:0/18:2(9Z,11Z)) (SMP0234531)

Organism: Homo sapiens
Category: Metabolite Pathway / Metabolic

Description:
Cardiolipin (CL) is an important component of the inner mitochondrial membrane where it constitutes about 20% of the total lipid composition. It is essential for the optimal function of numerous enzymes that are involved in mitochondrial energy metabolism (Wikipedia). Cardiolipin biosynthesis occurs mainly in the mitochondria, but there also exists an alternative synthesis route for CDP-diacylglycerol that takes place in the endoplasmic reticulum. This second route may supplement this pathway. All membrane-localized enzymes are coloured dark green in the image. First, dihydroxyacetone phosphate (or glycerone phosphate) from glycolysis is used by the cytosolic enzyme glycerol-3-phosphate dehydrogenase [NAD(+)] to synthesize sn-glycerol 3-phosphate. Second, the mitochondrial outer membrane enzyme glycerol-3-phosphate acyltransferase esterifies an acyl-group to the sn-1 position of sn-glycerol 3-phosphate to form 1-acyl-sn-glycerol 3-phosphate (lysophosphatidic acid or LPA). Third, the enzyme 1-acyl-sn-glycerol-3-phosphate acyltransferase converts LPA into phosphatidic acid (PA or 1,2-diacyl-sn-glycerol 3-phosphate) by esterifying an acyl-group to the sn-2 position of the glycerol backbone. PA is then transferred to the inner mitochondrial membrane to continue cardiolipin synthesis. Fourth, magnesium-dependent phosphatidate cytidylyltransferase catalyzes the conversion of PA into CDP-diacylglycerol. Fifth, CDP-diacylglycerol--glycerol-3-phosphate 3-phosphatidyltransferase synthesizes phosphatidylglycerophosphate (PGP). Sixth, phosphatidylglycerophosphatase and protein-tyrosine phosphatase dephosphorylates PGP to form phosphatidylglycerol (PG). Last, cardiolipin synthase catalyzes the synthesis of cardiolipin by transferring a phosphatidyl group from a second CDP-diacylglycerol to PG. It requires a divalent metal cation cofactor.

Proteins:
Glycerol-3-phosphate dehydrogenase [NAD(+)], cytoplasmic (GPD1, P21695); 1-Acyl-sn-glycerol-3-phosphate acyltransferase epsilon (AGPAT5, Q9NUQ2); Phosphatidate cytidylyltransferase 2 (CDS2, O95674); CDP-diacylglycerol--glycerol-3-phosphate 3-phosphatidyltransferase, mitochondrial (PGS1, Q32NB8); Phosphatidylglycerophosphatase and protein-tyrosine phosphatase 1 (PTPMT1, Q8WUK0); Cardiolipin synthase (CRLS1, Q9UJA2); Glycerol-3-phosphate acyltransferase

Genes in the diagram:
GPAM

Metabolites:
CDP-DG(i-16:0/18:2(9Z,11Z)); Coenzyme A; Cytidine monophosphate; Cytidine triphosphate; Dihydroxyacetone phosphate; Glycerol 3-phosphate; Hydrogen Ion; LysoPA(8:0/0:0); NAD; NADH; Octanoyl-CoA; PA(8:0/16:0); PG(16:0/16:0); Phosphate; Pyrophosphate; Water

Reactions among these elements:
1. Dihydroxyacetone phosphate + NADH => Glycerol 3-phosphate + NAD; catalysed by Glycerol-3-phosphate dehydrogenase [NAD(+)], cytoplasmic (GPD1)
2. Octanoyl-CoA + Glycerol 3-phosphate => Coenzyme A + LysoPA(8:0/0:0); catalysed by Glycerol-3-phosphate acyltransferase (GPAM)

References:
PMID 16678169, PMID 21173190, PMID 22409430, PMID 18238778, PMID 24549054, PMID 7772607, PMID 14702039, PMID 17974005